Cardiolipin Biosynthesis CL(i-12:0/i-13:0/i-14:0/i-18:0) (SMP0051542, PW052450)

Organism: Homo sapiens
Category: Disease

Description:
Cardiolipin (CL) is an important component of the inner mitochondrial membrane where it constitutes about 20% of the total lipid composition. It is essential for the optimal function of numerous enzymes that are involved in mitochondrial energy metabolism. (Wikipedia) Cardiolipin biosynthesis occurs mainly in the mitochondria, but there also exists an alternative synthesis route for CDP-diacylglycerol that takes place in the endoplasmic reticulum. This second route may supplement this pathway. All membrane-localized enzymes are coloured dark green in the image. First, dihydroxyacetone phosphate (or glycerone phosphate) from glycolysis is used by the cytosolic enzyme glycerol-3-phosphate dehydrogenase [NAD(+)] to synthesize sn-glycerol 3-phosphate. Second, the mitochondrial outer membrane enzyme glycerol-3-phosphate acyltransferase esterifies an acyl-group to the sn-1 position of sn-glycerol 3-phosphate to form 1-acyl-sn-glycerol 3-phosphate (lysophosphatidic acid or LPA). Third, the enzyme 1-acyl-sn-glycerol-3-phosphate acyltransferase converts LPA into phosphatidic acid (PA or 1,2-diacyl-sn-glycerol 3-phosphate) by esterifying an acyl-group to the sn-2 position of the glycerol backbone. PA is then transferred to the inner mitochondrial membrane to continue cardiolipin synthesis. Fourth, magnesium-dependent phosphatidate cytidylyltransferase catalyzes the conversion of PA into CDP-diacylglycerol. Fifth, CDP-diacylglycerol--glycerol-3-phosphate 3-phosphatidyltransferase synthesizes phosphatidylglycerophosphate (PGP). Sixth, phosphatidylglycerophosphatase and protein-tyrosine phosphatase dephosphorylates PGP to form phosphatidylglycerol (PG). Last, cardiolipin synthase catalyzes the synthesis of cardiolipin by transferring a phosphatidyl group from a second CDP-diacylglycerol to PG. It requires a divalent metal cation cofactor. Newly synthesized cardiolipins undergo remodeling, a process carried out by the enzyme tafazzin. A mutated tafazzin gene disrupts this post-synthetic remodeling and causes Barth syndrome (BTHS), an X-linked human disease (PMID: 16973164). BTHS patients seem to lack acyl specificity and consequently, many potential cardiolipin species can exist (PMID: 16226238).

Reactions:
1. NADH + Dihydroxyacetone phosphate + Hydrogen Ion => NAD + Glycerol 3-phosphate; enzyme: Glycerol-3-phosphate dehydrogenase [NAD(+)], cytoplasmic (GPD1)
2. Isododecanoyl-CoA + Glycerol 3-phosphate => Coenzyme A + LPA(i-12:0/0:0); enzyme: Glycerol-3-phosphate acyltransferase 1, mitochondrial (GPAM)
3. LPA(i-12:0/0:0) + Isotridecanoyl-CoA => PA(i-12:0/i-13:0) + Coenzyme A; enzyme: 1-acyl-sn-glycerol-3-phosphate acyltransferase epsilon (AGPAT5)
4. PA(i-12:0/i-13:0) + Cytidine triphosphate => Pyrophosphate + CDP-DG(i-12:0/i-13:0); enzyme: Phosphatidate cytidylyltransferase 2 (CDS2); EC 2.7.7.41
5. CDP-DG(i-12:0/i-13:0) + Glycerol 3-phosphate => Cytidine monophosphate + PGP(i-12:0/i-13:0); enzyme: CDP-diacylglycerol--glycerol-3-phosphate 3-phosphatidyltransferase, mitochondrial (PGS1); EC 2.7.8.5
6. Water + PGP(i-12:0/i-13:0) => PG(i-12:0/i-13:0) + Phosphate; enzyme: Phosphatidylglycerophosphatase and protein-tyrosine phosphatase 1 (PTPMT1)
7. PG(i-12:0/i-13:0) + CDP-DG(i-14:0/i-18:0) => Cytidine monophosphate + CL(i-12:0/i-13:0/i-14:0/i-18:0); enzyme: Cardiolipin synthase (CRLS1)

Linked pathways:
Glycolysis via Dihydroxyacetone phosphate

Proteins:
Phosphatidate cytidylyltransferase 2 (CDS2, O95674); Cardiolipin synthase (CRLS1, Q9UJA2); CDP-diacylglycerol--glycerol-3-phosphate 3-phosphatidyltransferase, mitochondrial (PGS1, Q32NB8); Glycerol-3-phosphate acyltransferase 1, mitochondrial (GPAM, Q9HCL2); Glycerol-3-phosphate dehydrogenase [NAD(+)], cytoplasmic (GPD1, P21695); Phosphatidylglycerophosphatase and protein-tyrosine phosphatase 1 (PTPMT1, Q8WUK0); 1-acyl-sn-glycerol-3-phosphate acyltransferase epsilon (AGPAT5, Q9NUQ2)

Metabolites:
CDP-DG(i-12:0/i-13:0); CDP-DG(i-14:0/i-18:0); CL(i-12:0/i-13:0/i-14:0/i-18:0); Coenzyme A; Cytidine monophosphate; Cytidine triphosphate; Dihydroxyacetone phosphate; Glycerol 3-phosphate; Hydrogen Ion; Isododecanoyl-CoA; Isotridecanoyl-CoA; LPA(i-12:0/0:0); NAD; NADH; PA(i-12:0/i-13:0); PG(i-12:0/i-13:0); PGP(i-12:0/i-13:0); Phosphate; Pyrophosphate; Water

References:
PMID 16678169, PMID 21173190, PMID 22409430, PMID 18238778, PMID 16460752, PMID 24549054, PMID 7772607, PMID 14702039, PMID 17974005